A KEGG organism pathway
Organism: Staphylococcus aureus subsp. aureus Newman (Prokaryotes > Bacteria > Bacilli > Staphylococcus) (part 1 of 2)
Projected from a reference pathway through KEGG orthologs, so not all of it need apply to this organism.

Reaction sequence 1
(1) GTP <=> 2,5-Diamino-6-(5-phospho-D-ribosylamino)pyrimidin-4(3H)-one. GTP + 4 H2O <=> Formate + 2,5-Diamino-6-(5-phospho-D-ribosylamino)pyrimidin-4(3H)-one + 2 Orthophosphate (R00425, EC 3.5.4.25). Catalysed by 3,4-dihydroxy 2-butanone 4-phosphate synthase / GTP cyclohydrolase II: ribA (NWMN_1660).
(2) 2,5-Diamino-6-(5-phospho-D-ribosylamino)pyrimidin-4(3H)-one <=> 5-Amino-6-(5'-phosphoribosylamino)uracil. 2,5-Diamino-6-(5-phospho-D-ribosylamino)pyrimidin-4(3H)-one + H2O <=> 5-Amino-6-(5'-phosphoribosylamino)uracil + Ammonia (R03459, EC 3.5.4.26). Catalysed by diaminohydroxyphosphoribosylaminopyrimidine deaminase / 5-amino-6-(5-phosphoribosylamino)uracil reductase: ribD (NWMN_1662).
(3) 5-Amino-6-(5'-phosphoribosylamino)uracil <=> 5-Amino-6-(5'-phospho-D-ribitylamino)uracil. 5-Amino-6-(5'-phospho-D-ribitylamino)uracil + NADP+ <=> 5-Amino-6-(5'-phosphoribosylamino)uracil + NADPH + H+ (R03458, EC 1.1.1.193). Catalysed by diaminohydroxyphosphoribosylaminopyrimidine deaminase / 5-amino-6-(5-phosphoribosylamino)uracil reductase: ribD.
(4) 5-Amino-6-(5'-phospho-D-ribitylamino)uracil <=> 5-Amino-6-(1-D-ribitylamino)uracil. 5-Amino-6-(5'-phospho-D-ribitylamino)uracil + H2O <=> 5-Amino-6-(1-D-ribitylamino)uracil + Orthophosphate (R07280, EC 3.1.3.104). Catalysed by 5-amino-6-(5-phospho-D-ribitylamino)uracil phosphatase: NWMN_0842.
(5) New starting compound: D-Ribulose 5-phosphate <=> L-3,4-Dihydroxybutan-2-one 4-phosphate. D-Ribulose 5-phosphate <=> L-3,4-Dihydroxybutan-2-one 4-phosphate + Formate (R07281, EC 4.1.99.12). Catalysed by 3,4-dihydroxy 2-butanone 4-phosphate synthase / GTP cyclohydrolase II: ribA.
(6) 5-Amino-6-(1-D-ribitylamino)uracil + L-3,4-Dihydroxybutan-2-one 4-phosphate <=> 6,7-Dimethyl-8-(D-ribityl)lumazine. 5-Amino-6-(1-D-ribitylamino)uracil + L-3,4-Dihydroxybutan-2-one 4-phosphate <=> 6,7-Dimethyl-8-(D-ribityl)lumazine + 2 H2O + Orthophosphate (R04457, EC 2.5.1.78). Catalysed by 6,7-dimethyl-8-ribityllumazine synthase: ribH (NWMN_1659).
(7) 6,7-Dimethyl-8-(D-ribityl)lumazine <=> Riboflavin. 2 6,7-Dimethyl-8-(D-ribityl)lumazine <=> Riboflavin + 5-Amino-6-(1-D-ribitylamino)uracil (R00066, EC 2.5.1.9). Catalysed by riboflavin synthase: ribB (NWMN_1661).
(8) Riboflavin <=> FMN. ATP + Riboflavin <=> ADP + FMN (R00549, EC 2.7.1.26). Catalysed by riboflavin kinase / FMN adenylyltransferase: ribF (NWMN_1181).
(9) FMN <=> FAD. ATP + FMN <=> Diphosphate + FAD (R00161, EC 2.7.7.2). Catalysed by riboflavin kinase / FMN adenylyltransferase: ribF.

Reaction sequence 2
(1) Chorismate <=> Isochorismate (R01717, EC 5.4.4.2). Catalysed by menaquinone-specific isochorismate synthase: NWMN_0912.
(2) Isochorismate <=> 2-Succinyl-5-enolpyruvyl-6-hydroxy-3-cyclohexene-1-carboxylate. Isochorismate + 2-Oxoglutarate <=> 2-Succinyl-5-enolpyruvyl-6-hydroxy-3-cyclohexene-1-carboxylate + CO2 (R08165, EC 2.2.1.9). Catalysed by 2-succinyl-5-enolpyruvyl-6-hydroxy-3-cyclohexene-1-carboxylate synthase: memD (NWMN_0913).
(3) 2-Succinyl-5-enolpyruvyl-6-hydroxy-3-cyclohexene-1-carboxylate <=> (1R,6R)-6-Hydroxy-2-succinylcyclohexa-2,4-diene-1-carboxylate. 2-Succinyl-5-enolpyruvyl-6-hydroxy-3-cyclohexene-1-carboxylate <=> (1R,6R)-6-Hydroxy-2-succinylcyclohexa-2,4-diene-1-carboxylate + Pyruvate (R08166, EC 4.2.99.20). Catalysed by 2-succinyl-6-hydroxy-2,4-cyclohexadiene-1-carboxylate synthase: NWMN_0914.
(4) (1R,6R)-6-Hydroxy-2-succinylcyclohexa-2,4-diene-1-carboxylate <=> 2-Succinylbenzoate. 2-Succinylbenzoate + H2O <=> (1R,6R)-6-Hydroxy-2-succinylcyclohexa-2,4-diene-1-carboxylate (R04031, EC 4.2.1.113). Catalysed by o-succinylbenzoate synthase: menC (NWMN_1685).
(5) 2-Succinylbenzoate <=> 2-Succinylbenzoyl-CoA. ATP + 2-Succinylbenzoate + CoA <=> AMP + Diphosphate + 2-Succinylbenzoyl-CoA (R04030, EC 6.2.1.26). Catalysed by o-succinylbenzoate---CoA ligase: memE (NWMN_1686).
(6) 2-Succinylbenzoyl-CoA <=> 1,4-Dihydroxy-2-naphthoyl-CoA. 2-Succinylbenzoyl-CoA <=> 1,4-Dihydroxy-2-naphthoyl-CoA + H2O (R07263, EC 4.1.3.36). Catalysed by naphthoate synthase: memB (NWMN_0915).
(7) 1,4-Dihydroxy-2-naphthoyl-CoA <=> 1,4-Dihydroxy-2-naphthoate. 1,4-Dihydroxy-2-naphthoyl-CoA + H2O <=> 1,4-Dihydroxy-2-naphthoate + CoA (R07262, EC 3.1.2.28). Catalysed by 1,4-dihydroxy-2-naphthoyl-CoA hydrolase: NWMN_0814.
(8) 1,4-Dihydroxy-2-naphthoate + all-trans-Polyprenyl diphosphate <=> Demethylmenaquinol. all-trans-Polyprenyl diphosphate + 1,4-Dihydroxy-2-naphthoate <=> Demethylmenaquinol + Diphosphate + CO2 (R10757, EC 2.5.1.74). Catalysed by 1,4-dihydroxy-2-naphthoate polyprenyltransferase: NWMN_0911.
(9) Demethylmenaquinol <=> Menaquinol. Demethylmenaquinol + S-Adenosyl-L-methionine <=> Menaquinol + S-Adenosyl-L-homocysteine (R09736, EC 2.1.1.163). Catalysed by demethylmenaquinone methyltransferase / 2-methoxy-6-polyprenyl-1,4-benzoquinol methylase: gerCB (NWMN_1380).

Reaction sequence 3
(1) Phosphoenolpyruvate + D-Erythrose 4-phosphate <=> 2-Dehydro-3-deoxy-D-arabino-heptonate 7-phosphate. Phosphoenolpyruvate + D-Erythrose 4-phosphate + H2O <=> 2-Dehydro-3-deoxy-D-arabino-heptonate 7-phosphate + Orthophosphate (R01826, EC 2.5.1.54). Catalysed by 3-deoxy-7-phosphoheptulonate synthase / chorismate mutase: NWMN_1630.
(2) 2-Dehydro-3-deoxy-D-arabino-heptonate 7-phosphate <=> 3-Dehydroquinate. 2-Dehydro-3-deoxy-D-arabino-heptonate 7-phosphate <=> 3-Dehydroquinate + Orthophosphate (R03083, EC 4.2.3.4). Catalysed by 3-dehydroquinate synthase: aroB (NWMN_1376).
(3) 3-Dehydroquinate <=> 3-Dehydroshikimate. 3-Dehydroquinate <=> 3-Dehydroshikimate + H2O (R03084, EC 4.2.1.10). Catalysed by 3-dehydroquinate dehydratase I: NWMN_0772.
(4) 3-Dehydroshikimate <=> Shikimate. Shikimate + NADP+ <=> 3-Dehydroshikimate + NADPH + H+ (R02413, EC 1.1.1.25). Catalysed by shikimate dehydrogenase: aroE (NWMN_1498).
(5) Shikimate <=> Shikimate 3-phosphate. ATP + Shikimate <=> ADP + Shikimate 3-phosphate (R02412, EC 2.7.1.71). Catalysed by shikimate kinase: NWMN_1442.
(6) Shikimate 3-phosphate <=> 5-O-(1-Carboxyvinyl)-3-phosphoshikimate. Phosphoenolpyruvate + Shikimate 3-phosphate <=> Orthophosphate + 5-O-(1-Carboxyvinyl)-3-phosphoshikimate (R03460, EC 2.5.1.19). Catalysed by 3-phosphoshikimate 1-carboxyvinyltransferase: aroA (NWMN_1375).
(7) 5-O-(1-Carboxyvinyl)-3-phosphoshikimate <=> Chorismate. 5-O-(1-Carboxyvinyl)-3-phosphoshikimate <=> Chorismate + Orthophosphate (R01714, EC 4.2.3.5). Catalysed by chorismate synthase: aroC (NWMN_1377).

Reaction sequence 4
(1) L-Serine <=> O-Phospho-L-serine. ATP + L-Serine <=> ADP + O-Phospho-L-serine (R12344, EC 2.7.1.225). Catalysed by L-serine kinase (ATP) / ParB family transcriptional regulator, heme-responsive regulator: sbnI (NWMN_0068).
(2) O-Phospho-L-serine <=> N-[(2S)-2-Amino-2-carboxyethyl]-L-glutamate. O-Phospho-L-serine + L-Glutamate <=> N-[(2S)-2-Amino-2-carboxyethyl]-L-glutamate + Orthophosphate (R11705, EC 2.5.1.140). Catalysed by N-(2-amino-2-carboxyethyl)-L-glutamate synthase: sbnA (NWMN_0060).
(3) N-[(2S)-2-Amino-2-carboxyethyl]-L-glutamate <=> L-2,3-Diaminopropanoate. N-[(2S)-2-Amino-2-carboxyethyl]-L-glutamate + NAD+ + H2O <=> 2-Oxoglutarate + L-2,3-Diaminopropanoate + NADH + H+ (R11655, EC 1.5.1.51). Catalysed by N-[(2S)-2-amino-2-carboxyethyl]-L-glutamate dehydrogenase: sbnB (NWMN_0061).
(4) L-2,3-Diaminopropanoate + Citrate <=> 2-[(L-Alanin-3-ylcarbamoyl)methyl]-2-hydroxybutanedioate. ATP + L-2,3-Diaminopropanoate + Citrate <=> AMP + Diphosphate + 2-[(L-Alanin-3-ylcarbamoyl)methyl]-2-hydroxybutanedioate (R12308, EC 6.3.2.54). Catalysed by L-2,3-diaminopropanoate---citrate ligase: sbnE (NWMN_0064).
(5) 2-[(L-Alanin-3-ylcarbamoyl)methyl]-2-hydroxybutanedioate <=> 2-[(2-Aminoethylcarbamoyl)methyl]-2-hydroxybutanedioate. 2-[(L-Alanin-3-ylcarbamoyl)methyl]-2-hydroxybutanedioate <=> 2-[(2-Aminoethylcarbamoyl)methyl]-2-hydroxybutanedioate + CO2 (R12309, EC 4.1.1.117). Catalysed by 2-[(L-alanin-3-ylcarbamoyl)methyl]-2-hydroxybutanedioate decarboxylase: sbnH (NWMN_0067).
(6) 2-[(2-Aminoethylcarbamoyl)methyl]-2-hydroxybutanedioate <=> 2-[(L-Alanin-3-ylcarbamoyl)methyl]-3-(2-aminoethylcarbamoyl)-2-hydroxypropanoate. ATP + 2-[(2-Aminoethylcarbamoyl)methyl]-2-hydroxybutanedioate + L-2,3-Diaminopropanoate <=> AMP + Diphosphate + 2-[(L-Alanin-3-ylcarbamoyl)methyl]-3-(2-aminoethylcarbamoyl)-2-hydroxypropanoate (R12311, EC 6.3.2.55). Catalysed by 2-[(L-alanin-3-ylcarbamoyl)methyl]-3-(2-aminoethylcarbamoyl)-2-hydroxypropanoate/diaminobutyryl-citryl-ethanolamine synthase: sbnF (NWMN_0065).
(7) 2-[(L-Alanin-3-ylcarbamoyl)methyl]-3-(2-aminoethylcarbamoyl)-2-hydroxypropanoate <=> Staphyloferrin B. ATP + 2-[(L-Alanin-3-ylcarbamoyl)methyl]-3-(2-aminoethylcarbamoyl)-2-hydroxypropanoate + 2-Oxoglutarate <=> AMP + Diphosphate + Staphyloferrin B (R12312, EC 6.3.2.56). Catalysed by staphyloferrin B/achromobactin synthase: sbnC (NWMN_0062).

Reaction sequence 5
(1) Chorismate <=> Anthranilate. Chorismate + Ammonia <=> Anthranilate + Pyruvate + H2O (R00985, EC 4.1.3.27). Catalysed by anthranilate synthase component I: trpE (NWMN_1279); anthranilate synthase component II: trpG (NWMN_1280). Alternatively: Chorismate + L-Glutamine <=> Anthranilate + Pyruvate + L-Glutamate (R00986, EC 4.1.3.27). Catalysed by anthranilate synthase component I: trpE; anthranilate synthase component II: trpG.
(2) Anthranilate <=> N-(5-Phospho-D-ribosyl)anthranilate. N-(5-Phospho-D-ribosyl)anthranilate + Diphosphate <=> Anthranilate + 5-Phospho-alpha-D-ribose 1-diphosphate (R01073, EC 2.4.2.18). Catalysed by anthranilate phosphoribosyltransferase: trpD (NWMN_1281).
(3) N-(5-Phospho-D-ribosyl)anthranilate <=> 1-(2-Carboxyphenylamino)-1-deoxy-D-ribulose 5-phosphate (R03509, EC 5.3.1.24). Catalysed by phosphoribosylanthranilate isomerase: trpF (NWMN_1283).
(4) 1-(2-Carboxyphenylamino)-1-deoxy-D-ribulose 5-phosphate <=> Indoleglycerol phosphate. 1-(2-Carboxyphenylamino)-1-deoxy-D-ribulose 5-phosphate <=> Indoleglycerol phosphate + CO2 + H2O (R03508, EC 4.1.1.48). Catalysed by indole-3-glycerol phosphate synthase: trpC (NWMN_1282).
(5) Indoleglycerol phosphate <=> L-Tryptophan. L-Serine + Indoleglycerol phosphate <=> L-Tryptophan + D-Glyceraldehyde 3-phosphate + H2O (R02722, EC 4.2.1.20). Catalysed by tryptophan synthase alpha chain: trpA (NWMN_1285); tryptophan synthase beta chain: trpB (NWMN_1284).

Reaction sequence 6
(1) L-Aspartate <=> 4-Phospho-L-aspartate. ATP + L-Aspartate <=> ADP + 4-Phospho-L-aspartate (R00480, EC 2.7.2.4). Catalysed by aspartate kinase: thrA (NWMN_1239), lysC (NWMN_1304).
(2) 4-Phospho-L-aspartate <=> L-Aspartate 4-semialdehyde. L-Aspartate 4-semialdehyde + Orthophosphate + NADP+ <=> 4-Phospho-L-aspartate + NADPH + H+ (R02291, EC 1.2.1.11). Catalysed by aspartate-semialdehyde dehydrogenase: asd (NWMN_1305).
(3) L-Aspartate 4-semialdehyde <=> L-Homoserine. L-Homoserine + NAD+ <=> L-Aspartate 4-semialdehyde + NADH + H+ (R01773, EC 1.1.1.3). Catalysed by homoserine dehydrogenase: metL (NWMN_1240). Alternatively: L-Homoserine + NADP+ <=> L-Aspartate 4-semialdehyde + NADPH + H+ (R01775, EC 1.1.1.3). Catalysed by homoserine dehydrogenase: metL.
(4) L-Homoserine <=> O-Phospho-L-homoserine. ATP + L-Homoserine <=> ADP + O-Phospho-L-homoserine (R01771, EC 2.7.1.39). Catalysed by homoserine kinase: thrB (NWMN_1242).
(5) O-Phospho-L-homoserine <=> L-Threonine. O-Phospho-L-homoserine + H2O <=> L-Threonine + Orthophosphate (R01466, EC 4.2.3.1). Catalysed by threonine synthase: thrC (NWMN_1241).

Reaction sequence 7
(1) L-Valine <=> 3-Methyl-2-oxobutanoic acid. L-Valine + 2-Oxoglutarate <=> 3-Methyl-2-oxobutanoic acid + L-Glutamate (R01214, EC 2.6.1.42). Catalysed by branched-chain amino acid aminotransferase: ilvE (NWMN_0516).
(2) 3-Methyl-2-oxobutanoic acid <=> 2-Dehydropantoate. 5,10-Methylenetetrahydrofolate + 3-Methyl-2-oxobutanoic acid + H2O <=> Tetrahydrofolate + 2-Dehydropantoate (R01226, EC 2.1.2.11). Catalysed by 3-methyl-2-oxobutanoate hydroxymethyltransferase: panB (NWMN_2496).
(3) 2-Dehydropantoate <=> (R)-Pantoate. (R)-Pantoate + NADP+ <=> 2-Dehydropantoate + NADPH + H+ (R02472, EC 1.1.1.169). Catalysed by 2-dehydropantoate 2-reductase: apbA (NWMN_2342), panE (NWMN_2497).
(4) New starting compound: L-Aspartate <=> beta-Alanine. L-Aspartate <=> beta-Alanine + CO2 (R00489, EC 4.1.1.11). Catalysed by aspartate 1-decarboxylase: panD (NWMN_2494).
(5) (R)-Pantoate + beta-Alanine <=> Pantothenate. ATP + (R)-Pantoate + beta-Alanine <=> AMP + Diphosphate + Pantothenate (R02473, EC 6.3.2.1). Catalysed by pantoate--beta-alanine ligase: panC (NWMN_2495).

Reaction sequence 8
(1) trans,trans-Farnesyl diphosphate <=> Presqualene diphosphate. 2 trans,trans-Farnesyl diphosphate <=> Diphosphate + Presqualene diphosphate (R00702, EC 2.5.1.96). Catalysed by 4,4'-diapophytoene synthase: crtM (NWMN_2462).
(2) Presqualene diphosphate <=> 4,4'-Diapophytoene. Presqualene diphosphate <=> 4,4'-Diapophytoene + Diphosphate (R09793, EC 2.5.1.96). Catalysed by 4,4'-diapophytoene synthase: crtM.
(3) 4,4'-Diapophytoene <=> 4,4'-Diaponeurosporene. 4,4'-Diapophytoene + 3 FAD <=> 4,4'-Diaponeurosporene + 3 FADH2 (R07653, EC 1.3.8.2). Catalysed by 4,4'-diapophytoene desaturase: crtN (NWMN_2461).
(4) 4,4'-Diaponeurosporene => 4,4'-Diaponeurosporen-4-al. 4,4'-Diaponeurosporene + 2 Reduced acceptor + 2 Oxygen <=> 4,4'-Diaponeurosporen-4-al + 2 Acceptor + 3 H2O (R09727, EC 1.14.99.44). Catalysed by diapolycopene oxygenase: crtI (NWMN_2464).
(5) 4,4'-Diaponeurosporen-4-al => 4,4'-Diaponeurosporenic acid. 4,4'-Diaponeurosporen-4-al + Reduced acceptor + Oxygen <=> 4,4'-Diaponeurosporenic acid + Acceptor + H2O (R09728, EC 1.2.99.-). Catalysed by 4,4'-diapolycopenoate synthase / 4,4'-diaponeurosporenal dehydrogenase: NWMN_1858; diapolycopene oxygenase: crtI.
(6) 4,4'-Diaponeurosporenic acid <=> Glucosyl-4,4'-diaponeurosporenoate (R07655, EC 2.4.1.-). Catalysed by 4,4'-diaponeurosporenoate glycosyltransferase: NWMN_2463.
(7) Glucosyl-4,4'-diaponeurosporenoate <=> Staphyloxanthin (R07656, EC 2.3.1.-). Catalysed by glycosyl-4,4'-diaponeurosporenoate acyltransferase: NWMN_2465.

Reaction sequence 9
(1) 3-Methyl-2-oxobutanoic acid + Acetyl-CoA <=> alpha-Isopropylmalate. alpha-Isopropylmalate + CoA <=> Acetyl-CoA + 3-Methyl-2-oxobutanoic acid + H2O (R01213, EC 2.3.3.13). Catalysed by 2-isopropylmalate synthase: NWMN_0847, leuA (NWMN_1963).
(2) alpha-Isopropylmalate <=> (2R,3S)-3-Isopropylmalate. alpha-Isopropylmalate <=> 2-Isopropylmaleate + H2O (R03968, EC 4.2.1.33). Catalysed by 3-isopropylmalate/(R)-2-methylmalate dehydratase large subunit: leuC (NWMN_1965); 3-isopropylmalate/(R)-2-methylmalate dehydratase small subunit: leuD (NWMN_1966). Then: (2R,3S)-3-Isopropylmalate <=> 2-Isopropylmaleate + H2O (R04001, EC 4.2.1.33). Catalysed by 3-isopropylmalate/(R)-2-methylmalate dehydratase large subunit: leuC; 3-isopropylmalate/(R)-2-methylmalate dehydratase small subunit: leuD.
(3) (2R,3S)-3-Isopropylmalate => 4-Methyl-2-oxopentanoate. (2R,3S)-3-Isopropylmalate + NAD+ <=> (2S)-2-Isopropyl-3-oxosuccinate + NADH + H+ (R04426, EC 1.1.1.85). Catalysed by 3-isopropylmalate dehydrogenase: leuB (NWMN_1964). Then: 4-Methyl-2-oxopentanoate + CO2 <=> (2S)-2-Isopropyl-3-oxosuccinate (R01652). Non-enzymatic.

Reaction sequence 10
(1) Dimethylallyl diphosphate + Isopentenyl diphosphate <=> Geranyl diphosphate. Dimethylallyl diphosphate + Isopentenyl diphosphate <=> Diphosphate + Geranyl diphosphate (R01658, EC 2.5.1.1). Catalysed by geranylgeranyl diphosphate synthase, type II: ispA (NWMN_1427).
(2) Geranyl diphosphate + Isopentenyl diphosphate <=> trans,trans-Farnesyl diphosphate. Geranyl diphosphate + Isopentenyl diphosphate <=> Diphosphate + trans,trans-Farnesyl diphosphate (R02003, EC 2.5.1.10). Catalysed by geranylgeranyl diphosphate synthase, type II: ispA.
(3) trans,trans-Farnesyl diphosphate + Isopentenyl diphosphate <=> Geranylgeranyl diphosphate. trans,trans-Farnesyl diphosphate + Isopentenyl diphosphate <=> Diphosphate + Geranylgeranyl diphosphate (R02061, EC 2.5.1.29). Catalysed by geranylgeranyl diphosphate synthase, type II: ispA.

Reaction sequence 11
(1) L-Ornithine <=> D-Ornithine (R00672, EC 5.1.1.12). Catalysed by ornithine racemase: NWMN_2079.
(2) D-Ornithine + Citrate <=> N5-Citryl-D-ornithine. D-Ornithine + Citrate + ATP <=> N5-Citryl-D-ornithine + AMP + Diphosphate (R12353, EC 6.3.2.58). Catalysed by D-ornithine---citrate ligase: NWMN_2082.
(3) N5-Citryl-D-ornithine + Citrate <=> Staphyloferrin A. N5-Citryl-D-ornithine + Citrate + ATP <=> Staphyloferrin A + AMP + Diphosphate (R12354, EC 6.3.2.57). Catalysed by staphyloferrin A synthase: NWMN_2080.

Reaction sequence 12
(1) L-Serine <=> O-Acetyl-L-serine. L-Serine + Acetyl-CoA <=> O-Acetyl-L-serine + CoA (R00586, EC 2.3.1.30). Catalysed by serine O-acetyltransferase: cysE (NWMN_0491).
(2) O-Acetyl-L-serine + Hydrogen sulfide <=> L-Cysteine. O-Acetyl-L-serine + Hydrogen sulfide <=> L-Cysteine + Acetate (R00897, EC 2.5.1.47). Catalysed by cysteine synthase: NWMN_0475.

Reaction sequence 13
(1) Pyruvate <=> (S)-2-Acetolactate. (S)-2-Acetolactate + CO2 <=> 2 Pyruvate (R00226, EC 2.2.1.6). Catalysed by acetolactate synthase I/II/III large subunit: ilvB (NWMN_1961), alsS (NWMN_2111).
(2) (S)-2-Acetolactate <=> 3-Hydroxy-3-methyl-2-oxobutanoic acid (R05071, EC 1.1.1.86). Catalysed by ketol-acid reductoisomerase: ilvC (NWMN_1962).
(3) 3-Hydroxy-3-methyl-2-oxobutanoic acid <=> (R)-2,3-Dihydroxy-3-methylbutanoate. (R)-2,3-Dihydroxy-3-methylbutanoate + NADP+ <=> 3-Hydroxy-3-methyl-2-oxobutanoic acid + NADPH + H+ (R04440, EC 1.1.1.86). Catalysed by ketol-acid reductoisomerase: ilvC.
- Alternative to steps 2-3: (S)-2-Acetolactate => (R)-2,3-Dihydroxy-3-methylbutanoate. (R)-2,3-Dihydroxy-3-methylbutanoate + NADP+ <=> (S)-2-Acetolactate + NADPH + H+ (R04439, EC 1.1.1.86). Catalysed by ketol-acid reductoisomerase: ilvC.
(4) (R)-2,3-Dihydroxy-3-methylbutanoate <=> 3-Methyl-2-oxobutanoic acid. (R)-2,3-Dihydroxy-3-methylbutanoate <=> 3-Methyl-2-oxobutanoic acid + H2O (R04441, EC 4.2.1.9). Catalysed by dihydroxy-acid dehydratase: ilvD (NWMN_1960).
(5) 3-Methyl-2-oxobutanoic acid <=> L-Valine. Reaction R01214 (ilvE), as in step 1 of reaction sequence 7.
(6) New starting compound: 2-Oxobutanoate <=> (S)-2-Aceto-2-hydroxybutanoate. Pyruvate + 2-Oxobutanoate <=> (S)-2-Aceto-2-hydroxybutanoate + CO2 (R08648, EC 2.2.1.6). Catalysed by acetolactate synthase I/II/III large subunit: ilvB, alsS.
(7) (S)-2-Aceto-2-hydroxybutanoate <=> (R)-3-Hydroxy-3-methyl-2-oxopentanoate (R05069, EC 1.1.1.86). Catalysed by ketol-acid reductoisomerase: ilvC.
(8) (R)-3-Hydroxy-3-methyl-2-oxopentanoate <=> (R)-2,3-Dihydroxy-3-methylpentanoate. (R)-2,3-Dihydroxy-3-methylpentanoate + NADP+ <=> (R)-3-Hydroxy-3-methyl-2-oxopentanoate + NADPH + H+ (R05068, EC 1.1.1.86). Catalysed by ketol-acid reductoisomerase: ilvC.
(9) (R)-2,3-Dihydroxy-3-methylpentanoate <=> (S)-3-Methyl-2-oxopentanoic acid. (R)-2,3-Dihydroxy-3-methylpentanoate <=> (S)-3-Methyl-2-oxopentanoic acid + H2O (R05070, EC 4.2.1.9). Catalysed by dihydroxy-acid dehydratase: ilvD.
(10) (S)-3-Methyl-2-oxopentanoic acid <=> L-Isoleucine. L-Isoleucine + 2-Oxoglutarate <=> (S)-3-Methyl-2-oxopentanoic acid + L-Glutamate (R02199, EC 2.6.1.42). Catalysed by branched-chain amino acid aminotransferase: ilvE.

Reaction sequence 14 (genes listed for only part of it)
(1) 5-Phospho-alpha-D-ribose 1-diphosphate <=> 1-(5-Phospho-D-ribosyl)-ATP. 1-(5-Phospho-D-ribosyl)-ATP + Diphosphate <=> ATP + 5-Phospho-alpha-D-ribose 1-diphosphate (R01071, EC 2.4.2.17). Catalysed by ATP phosphoribosyltransferase: NWMN_2577.
(2) 1-(5-Phospho-D-ribosyl)-ATP <=> Phosphoribosyl-AMP. 1-(5-Phospho-D-ribosyl)-ATP + H2O <=> Phosphoribosyl-AMP + Diphosphate (R04035, EC 3.6.1.31). Catalysed by phosphoribosyl-AMP cyclohydrolase / phosphoribosyl-ATP pyrophosphohydrolase: hisIE (NWMN_2570).
(3) Phosphoribosyl-AMP <=> 5-(5-Phospho-D-ribosylaminoformimino)-1-(5-phosphoribosyl)-imidazole-4-carboxamide. Phosphoribosyl-AMP + H2O <=> 5-(5-Phospho-D-ribosylaminoformimino)-1-(5-phosphoribosyl)-imidazole-4-carboxamide (R04037, EC 3.5.4.19). Catalysed by phosphoribosyl-AMP cyclohydrolase / phosphoribosyl-ATP pyrophosphohydrolase: hisIE.
(4) 5-(5-Phospho-D-ribosylaminoformimino)-1-(5-phosphoribosyl)-imidazole-4-carboxamide <=> N-(5'-Phospho-D-1'-ribulosylformimino)-5-amino-1-(5''-phospho-D-ribosyl)-4-imidazolecarboxamide (R04640, EC 5.3.1.16). Catalysed by phosphoribosylformimino-5-aminoimidazole carboxamide ribotide isomerase: hisA (NWMN_2572).
(5) N-(5'-Phospho-D-1'-ribulosylformimino)-5-amino-1-(5''-phospho-D-ribosyl)-4-imidazolecarboxamide <=> D-erythro-1-(Imidazol-4-yl)glycerol 3-phosphate. N-(5'-Phospho-D-1'-ribulosylformimino)-5-amino-1-(5''-phospho-D-ribosyl)-4-imidazolecarboxamide + L-Glutamine <=> D-erythro-1-(Imidazol-4-yl)glycerol 3-phosphate + 1-(5'-Phosphoribosyl)-5-amino-4-imidazolecarboxamide + L-Glutamate (R04558, EC 4.3.2.10). Catalysed by imidazole glycerol-phosphate synthase subunit HisF: hisF (NWMN_2571); imidazole glycerol-phosphate synthase subunit HisH: hisH (NWMN_2573).
(6) D-erythro-1-(Imidazol-4-yl)glycerol 3-phosphate <=> 3-(Imidazol-4-yl)-2-oxopropyl phosphate. D-erythro-1-(Imidazol-4-yl)glycerol 3-phosphate <=> 3-(Imidazol-4-yl)-2-oxopropyl phosphate + H2O (R03457, EC 4.2.1.19). Catalysed by imidazoleglycerol-phosphate dehydratase: hisB (NWMN_2574).
(7) 3-(Imidazol-4-yl)-2-oxopropyl phosphate <=> L-Histidinol phosphate. L-Histidinol phosphate + 2-Oxoglutarate <=> 3-(Imidazol-4-yl)-2-oxopropyl phosphate + L-Glutamate (R03243, EC 2.6.1.9). Catalysed by histidinol-phosphate aminotransferase: hisC (NWMN_0692), hisC (NWMN_2575).
(8) L-Histidinol phosphate <=> L-Histidinol. Reaction R03013. No gene is listed for this step.
(9) L-Histidinol <=> L-Histidinal. L-Histidinol + NAD+ <=> L-Histidinal + NADH + H+ (R03012, EC 1.1.1.23). Catalysed by histidinol dehydrogenase: hisD (NWMN_2576).
(10) L-Histidinal <=> L-Histidine. L-Histidinal + H2O + NAD+ <=> L-Histidine + NADH + H+ (R01163, EC 1.1.1.23). Catalysed by histidinol dehydrogenase: hisD.

Reaction sequence 15 (genes listed for only part of it)
(1) L-Glutamate <=> L-Glutamyl-tRNA(Glu). Reaction R05578. No gene is listed for this step.
(2) L-Glutamyl-tRNA(Glu) <=> (S)-4-Amino-5-oxopentanoate. L-Glutamyl-tRNA(Glu) + NADPH + H+ <=> (S)-4-Amino-5-oxopentanoate + tRNA(Glu) + NADP+ (R04109, EC 1.2.1.70). Catalysed by glutamyl-tRNA reductase: hemA (NWMN_1566).
(3) (S)-4-Amino-5-oxopentanoate <=> 5-Aminolevulinate. 5-Aminolevulinate <=> (S)-4-Amino-5-oxopentanoate (R02272, EC 5.4.3.8). Catalysed by glutamate-1-semialdehyde 2,1-aminomutase: hemL (NWMN_1561), hemL (NWMN_1756).
(4) 5-Aminolevulinate <=> Porphobilinogen. 2 5-Aminolevulinate <=> Porphobilinogen + 2 H2O (R00036, EC 4.2.1.24). Catalysed by porphobilinogen synthase: hemB (NWMN_1562).
(5) Porphobilinogen <=> Hydroxymethylbilane. 4 Porphobilinogen + H2O <=> Hydroxymethylbilane + 4 Ammonia (R00084, EC 2.5.1.61). Catalysed by hydroxymethylbilane synthase: hemC (NWMN_1564).
(6) Hydroxymethylbilane <=> Uroporphyrinogen III. Hydroxymethylbilane <=> Uroporphyrinogen III + H2O (R03165, EC 4.2.1.75). Catalysed by uroporphyrinogen-III synthase: hemD (NWMN_1563).
(7) Uroporphyrinogen III <=> Coproporphyrinogen III. Uroporphyrinogen III <=> Coproporphyrinogen III + 4 CO2 (R03197, EC 4.1.1.37). Catalysed by uroporphyrinogen decarboxylase: hemE (NWMN_1725).
(8) Coproporphyrinogen III <=> Protoporphyrinogen IX. Reaction R03220 or R06895. No gene is listed for this step.
(9) Protoporphyrinogen IX <=> Protoporphyrin. Protoporphyrinogen IX + 3 Oxygen <=> Protoporphyrin + 3 Hydrogen peroxide (R03222, EC 1.3.3.4). Catalysed by protoporphyrinogen/coproporphyrinogen III oxidase: hemY (NWMN_1723).
(10) Protoporphyrin <=> Heme. Protoporphyrin + Fe2+ <=> Heme + 2 H+ (R00310, EC 4.98.1.1). Catalysed by protoporphyrin/coproporphyrin ferrochelatase: hemH (NWMN_1724).

Reaction sequence 16 (genes listed for only part of it)
(1) L-Glutamyl-tRNA(Glu) <=> (S)-4-Amino-5-oxopentanoate. Reaction R04109 (hemA), as in step 2 of reaction sequence 15.
(2) (S)-4-Amino-5-oxopentanoate <=> 5-Aminolevulinate. Reaction R02272 (hemL), as in step 3 of reaction sequence 15.
(3) 5-Aminolevulinate <=> Porphobilinogen. Reaction R00036 (hemB), as in step 4 of reaction sequence 15.
(4) Porphobilinogen <=> Hydroxymethylbilane. Reaction R00084 (hemC), as in step 5 of reaction sequence 15.
(5) Hydroxymethylbilane <=> Uroporphyrinogen III. Reaction R03165 (hemD), as in step 6 of reaction sequence 15.
(6) Uroporphyrinogen III <=> Precorrin 2. 2 S-Adenosyl-L-methionine + Uroporphyrinogen III <=> 2 S-Adenosyl-L-homocysteine + Precorrin 2 (R03194, EC 2.1.1.107). Catalysed by uroporphyrin-III C-methyltransferase: cysG (NWMN_2298).
(7) Precorrin 2 <=> Sirohydrochlorin. Precorrin 2 + NAD+ <=> Sirohydrochlorin + NADH + H+ (R03947, EC 1.3.1.76). Catalysed by precorrin-2 dehydrogenase: cysG (NWMN_2517).
(8) Sirohydrochlorin <=> Siroheme. Reaction R02864. No gene is listed for this step.

Reaction sequence 17 (genes listed for only part of it)
(1) L-Aspartate <=> 4-Phospho-L-aspartate. Reaction R00480 (thrA, lysC), as in step 1 of reaction sequence 6.
(2) 4-Phospho-L-aspartate <=> L-Aspartate 4-semialdehyde. Reaction R02291 (asd), as in step 2 of reaction sequence 6.
(3) L-Aspartate 4-semialdehyde <=> (2S,4S)-4-Hydroxy-2,3,4,5-tetrahydrodipicolinate. L-Aspartate 4-semialdehyde + Pyruvate <=> (2S,4S)-4-Hydroxy-2,3,4,5-tetrahydrodipicolinate + H2O (R10147, EC 4.3.3.7). Catalysed by 4-hydroxy-tetrahydrodipicolinate synthase: dapA (NWMN_1306).
(4) (2S,4S)-4-Hydroxy-2,3,4,5-tetrahydrodipicolinate <=> 2,3,4,5-Tetrahydrodipicolinate. 2,3,4,5-Tetrahydrodipicolinate + NAD+ + H2O <=> (2S,4S)-4-Hydroxy-2,3,4,5-tetrahydrodipicolinate + NADH + H+ (R04198, EC 1.17.1.8). Catalysed by 4-hydroxy-tetrahydrodipicolinate reductase: dapB (NWMN_1307). Alternatively: 2,3,4,5-Tetrahydrodipicolinate + NADP+ + H2O <=> (2S,4S)-4-Hydroxy-2,3,4,5-tetrahydrodipicolinate + NADPH + H+ (R04199, EC 1.17.1.8). Catalysed by 4-hydroxy-tetrahydrodipicolinate reductase: dapB.
(5) 2,3,4,5-Tetrahydrodipicolinate <=> LL-2,6-Diaminoheptanedioate. Reaction R07613. No gene is listed for this step.
(6) LL-2,6-Diaminoheptanedioate <=> meso-2,6-Diaminoheptanedioate. Reaction R02735. No gene is listed for this step.
(7) meso-2,6-Diaminoheptanedioate <=> L-Lysine. meso-2,6-Diaminoheptanedioate <=> L-Lysine + CO2 (R00451, EC 4.1.1.20). Catalysed by diaminopimelate decarboxylase: lysA (NWMN_1311).

Reaction sequence 18 (genes listed for only part of it)
(1) Acetyl-CoA <=> Acetoacetyl-CoA. 2 Acetyl-CoA <=> CoA + Acetoacetyl-CoA (R00238, EC 2.3.1.16, 2.3.1.9). Catalysed by acetyl-CoA C-acetyltransferase: NWMN_0346, vraB (NWMN_0539); acetyl-CoA acyltransferase: fadA (NWMN_0167).
(2) Acetoacetyl-CoA + Acetyl-CoA <=> (S)-3-Hydroxy-3-methylglutaryl-CoA. (S)-3-Hydroxy-3-methylglutaryl-CoA + CoA <=> Acetyl-CoA + H2O + Acetoacetyl-CoA (R01978, EC 2.3.3.10). Catalysed by hydroxymethylglutaryl-CoA synthase: mvaS (NWMN_2446).
(3) (S)-3-Hydroxy-3-methylglutaryl-CoA <=> (R)-Mevalonate. Reaction R02082. No gene is listed for this step.
(4) (R)-Mevalonate <=> (R)-5-Phosphomevalonate. ATP + (R)-Mevalonate <=> ADP + (R)-5-Phosphomevalonate (R02245, EC 2.7.1.36). Catalysed by mevalonate kinase: mvaK1 (NWMN_0553).
(5) (R)-5-Phosphomevalonate <=> (R)-5-Diphosphomevalonate. ATP + (R)-5-Phosphomevalonate <=> ADP + (R)-5-Diphosphomevalonate (R03245, EC 2.7.4.2). Catalysed by phosphomevalonate kinase: mvaK2 (NWMN_0555).
(6) (R)-5-Diphosphomevalonate <=> Isopentenyl diphosphate. ATP + (R)-5-Diphosphomevalonate <=> ADP + Orthophosphate + Isopentenyl diphosphate + CO2 (R01121, EC 4.1.1.33). Catalysed by diphosphomevalonate decarboxylase: mvaD (NWMN_0554).
(7) Isopentenyl diphosphate <=> Dimethylallyl diphosphate (R01123, EC 5.3.3.2). Catalysed by isopentenyl-diphosphate Delta-isomerase: idi (NWMN_2247).

Reaction sequence 19 (genes listed for only part of it)
(1) Ammonia <=> L-Glutamine. ATP + L-Glutamate + Ammonia <=> ADP + Orthophosphate + L-Glutamine (R00253, EC 6.3.1.2). Catalysed by glutamine synthetase: glnA (NWMN_1217).
(2) L-Glutamine <=> Carbamoyl phosphate. 2 ATP + L-Glutamine + HCO3- + H2O <=> 2 ADP + Orthophosphate + L-Glutamate + Carbamoyl phosphate (R00575, EC 6.3.5.5). Catalysed by carbamoyl-phosphate synthase large subunit: pyrAB (NWMN_1114); carbamoyl-phosphate synthase small subunit: pyrAA (NWMN_1113).
(3) Carbamoyl phosphate <=> L-Citrulline. Carbamoyl phosphate + L-Ornithine <=> Orthophosphate + L-Citrulline (R01398, EC 2.1.3.3). Catalysed by ornithine carbamoyltransferase: argF (NWMN_1078), arcB (NWMN_2533).
(4) L-Citrulline <=> N-(L-Arginino)succinate. ATP + L-Citrulline + L-Aspartate <=> AMP + Diphosphate + N-(L-Arginino)succinate (R01954, EC 6.3.4.5). Catalysed by argininosuccinate synthase: argG (NWMN_0832).
(5) N-(L-Arginino)succinate <=> L-Arginine. N-(L-Arginino)succinate <=> Fumarate + L-Arginine (R01086, EC 4.3.2.1). Catalysed by argininosuccinate lyase: argH (NWMN_0831).
(6) L-Arginine <=> CO2 + Ammonia. Reaction R13308. No gene is listed for this step.

Reaction sequence 20
(1) Chorismate <=> Prephenate (R01715, EC 5.4.99.5). Catalysed by chorismate mutase: NWMN_1545; 3-deoxy-7-phosphoheptulonate synthase / chorismate mutase: NWMN_1630.
(2) Prephenate <=> Phenylpyruvate. Prephenate <=> Phenylpyruvate + H2O + CO2 (R01373, EC 4.2.1.51). Catalysed by prephenate dehydratase: NWMN_1853.
(3) Phenylpyruvate <=> L-Phenylalanine. L-Phenylalanine + 2-Oxoglutarate <=> Phenylpyruvate + L-Glutamate (R00694, EC 2.6.1.9). Catalysed by histidinol-phosphate aminotransferase: hisC.

Further reactions
- 3-Oxo-OPC8-CoA <=> OPC6-CoA. OPC6-CoA + Acetyl-CoA <=> CoA + 3-Oxo-OPC8-CoA (R07891, EC 2.3.1.16). Catalysed by acetyl-CoA acyltransferase: fadA.
- 3-Oxo-OPC6-CoA <=> OPC4-CoA. OPC4-CoA + Acetyl-CoA <=> CoA + 3-Oxo-OPC6-CoA (R07895, EC 2.3.1.16). Catalysed by acetyl-CoA acyltransferase: fadA.
- 3-Oxo-OPC4-CoA <=> (+)-7-Isojasmonic acid CoA. (+)-7-Isojasmonic acid CoA + Acetyl-CoA <=> CoA + 3-Oxo-OPC4-CoA (R07899, EC 2.3.1.16). Catalysed by acetyl-CoA acyltransferase: fadA.
- (S)-3-Hydroxy-3-methylglutaryl-CoA <=> (R)-Mevalonate. (R)-Mevalonate + CoA + 2 NAD+ <=> (S)-3-Hydroxy-3-methylglutaryl-CoA + 2 NADH + 2 H+ (R02081, EC 1.1.1.88). Catalysed by hydroxymethylglutaryl-CoA reductase: mvaA (NWMN_2445).
- 2-Phosphoglycolate <=> Glycolate. 2-Phosphoglycolate + H2O <=> Glycolate + Orthophosphate (R01334, EC 3.1.3.18). Catalysed by phosphoglycolate phosphatase: NWMN_0517, NWMN_0535.
- Hydrogen peroxide <=> Oxygen. 2 Hydrogen peroxide <=> Oxygen + 2 H2O (R00009, EC 1.11.1.6). Catalysed by catalase: katA (NWMN_1246).
- Glycine <=> L-Serine. 5,10-Methylenetetrahydrofolate + Glycine + H2O <=> Tetrahydrofolate + L-Serine (R00945, EC 2.1.2.1). Catalysed by glycine hydroxymethyltransferase: glyA (NWMN_2017).
- Hydroxypyruvate <=> D-Glycerate. D-Glycerate + NAD+ <=> Hydroxypyruvate + NADH + H+ (R01388, EC 1.1.1.26). Catalysed by glyoxylate reductase: NWMN_0801.
- Glycine <=> Ammonia. Glycine + Tetrahydrofolate + NAD+ <=> 5,10-Methylenetetrahydrofolate + Ammonia + CO2 + NADH + H+ (R01221, EC 1.4.1.27). Catalysed by glycine cleavage system P protein (glycine dehydrogenase) subunit 1: gcvPA (NWMN_1440); glycine cleavage system P protein (glycine dehydrogenase) subunit 2: gcvPB (NWMN_1439); dihydrolipoyl dehydrogenase: pdhD (NWMN_0962), lpdA (NWMN_1424); glycine cleavage system T protein (aminomethyltransferase): NWMN_1441; glycine cleavage system H protein: NWMN_0776.
- 2-Methoxy-6-all-trans-polyprenyl-1,4-benzoquinol <=> 5-Methoxy-2-methyl-3-(all-trans-polyprenyl)benzene-1,4-diol. S-Adenosyl-L-methionine + 2-Methoxy-6-all-trans-polyprenyl-1,4-benzoquinol <=> S-Adenosyl-L-homocysteine + 5-Methoxy-2-methyl-3-(all-trans-polyprenyl)benzene-1,4-diol (R09737, EC 2.1.1.201). Catalysed by demethylmenaquinone methyltransferase / 2-methoxy-6-polyprenyl-1,4-benzoquinol methylase: gerCB.
- D-Fructose 6-phosphate <=> D-Mannose 6-phosphate. D-Mannose 6-phosphate <=> D-Fructose 6-phosphate (R00772, EC 5.3.1.8). Catalysed by mannose-6-phosphate isomerase: manA1 (NWMN_2047), NWMN_2541.
- 4-(Cytidine 5'-diphospho)-2-C-methyl-D-erythritol <=> 2-Phospho-4-(cytidine 5'-diphospho)-2-C-methyl-D-erythritol. 4-(Cytidine 5'-diphospho)-2-C-methyl-D-erythritol + ATP <=> 2-Phospho-4-(cytidine 5'-diphospho)-2-C-methyl-D-erythritol + ADP (R05634, EC 2.7.1.148). Catalysed by 4-diphosphocytidyl-2-C-methyl-D-erythritol kinase: NWMN_0458.
- Anthraniloyl-CoA <=> 2-Methylquinolin-4-ol. Anthraniloyl-CoA + 2 Malonyl-CoA <=> 2-Methylquinolin-4-ol + 3 CO2 + 3 CoA (R12049, EC 2.3.1.-). Catalysed by acyl carrier protein: acpP (NWMN_1142).
- Indoleglycerol phosphate <=> Indole. Indoleglycerol phosphate <=> Indole + D-Glyceraldehyde 3-phosphate (R02340, EC 4.2.1.20). Catalysed by tryptophan synthase alpha chain: trpA; tryptophan synthase beta chain: trpB.
- L-Methionine <=> S-Adenosyl-L-methionine. Orthophosphate + Diphosphate + S-Adenosyl-L-methionine <=> ATP + L-Methionine + H2O (R00177, EC 2.5.1.6). Catalysed by S-adenosylmethionine synthetase: metK (NWMN_1680).
- Acetyl-CoA + Oxaloacetate <=> Citrate. Citrate + CoA <=> Acetyl-CoA + H2O + Oxaloacetate (R00351, EC 2.3.3.5). Catalysed by 2-methylcitrate synthase: citZ (NWMN_1588).
- Citrate <=> cis-Aconitate. Citrate <=> cis-Aconitate + H2O (R01325, EC 4.2.1.3). Catalysed by aconitate hydratase A / 2-methylisocitrate dehydratase: NWMN_1263.
- cis-Aconitate <=> Isocitrate. Isocitrate <=> cis-Aconitate + H2O (R01900, EC 4.2.1.3). Catalysed by aconitate hydratase A / 2-methylisocitrate dehydratase: NWMN_1263.
- Fe-coproporphyrin III <=> Heme. Fe-coproporphyrin III + 2 Hydrogen peroxide <=> Heme + 2 CO2 + 4 H2O (R11522, EC 1.3.98.5). Catalysed by hydrogen peroxide-dependent heme synthase: NWMN_0550.
- L-Arogenate <=> L-Phenylalanine. L-Arogenate <=> L-Phenylalanine + H2O + CO2 (R00691, EC 4.2.1.51). Catalysed by prephenate dehydratase: NWMN_1853.
- trans,trans-Farnesyl diphosphate <=> di-trans,poly-cis-Undecaprenyl diphosphate. trans,trans-Farnesyl diphosphate + 8 Isopentenyl diphosphate <=> di-trans,poly-cis-Undecaprenyl diphosphate + 8 Diphosphate (R06447, EC 2.5.1.31). Catalysed by undecaprenyl diphosphate synthase: uppS (NWMN_1170).

This pathway is Biosynthesis of secondary metabolites - Staphylococcus aureus subsp. aureus Newman.
KEGG pathway sae01110
Class: Pathway map
